Gut microbiome atlas model msp_0014: Ascorbate and aldarate metabolism
Organism: Eisenbergiella tayi (metagenomic species pangenome msp_0014)
7 reactions.
The model file names no subsystems; reactions are grouped by the subsystem or pathway that their identifiers have in BiGG, VMH, KEGG or MetaCyc, so a group may be only a fragment of its pathway.

1. L-Ascorbate:oxygen oxidoreductase (rxn00028), EC 1.10.3.3
   O2 + 2 L-Ascorbate + 2 H+ -> 2 H2O + 2 Dehydroascorbate  (cytosol)

2. L-Dehydroascorbate lactonohydrolase (rxn03275), EC 3.1.1.17
   H2O + Dehydroascorbate -> H+ + 2,3-Dioxo-L-gulonate  (cytosol)

3. 2-Dehydro-3-deoxy-L-arabinonate hydro-lyase (rxn01633), EC 4.2.1.43
   2-Dehydro-3-deoxy-L-pentonate -> H2O + 2,5-Dioxopentanoate  (cytosol)

4. L-Gulono-1,4-lactone lactonohydrolase (rxn02100), EC 3.1.1.17, 3.1.1.25
   H2O + L-Gulonolactone -> H+ + Gulonate  (cytosol)

5. D-Glucuronolactone:NAD+ oxidoreductase (rxn02122), EC 1.2.1.3
   2 H2O + NAD + Glucurone -> NADH + 3 H+ + D-Glucarate  (cytosol)

6. rxn07486, EC 2.7.1.69
   L-Ascorbate + H+ + Protein N-pros-phosphohistidine -> Protein histidine + L-Ascorbate 6-phosphate  (cytosol)

7. rxn07489, EC 3.1.3.-
   H2O + L-Galactose 1-phosphate -> Phosphate + H+ + L-Galactose  (cytosol)